Starch and sucrose metabolism in Lactiplantibacillus plantarum
Subsystem of Lactobacillus plantarum strain 43-3 (Tjmoutinho/Lactobacillus), a genome-scale metabolic model of Lactiplantibacillus plantarum. It holds 10 reactions and 16 genes.
The model file names no subsystems; reactions are grouped by the subsystem or pathway that their identifiers have in BiGG, VMH, KEGG or MetaCyc, so a group may be only a fragment of its pathway.

1. ATP:alpha-D-glucose-1-phosphate adenylyltransferase, EC 2.7.7.27
   ATP + Glucose-1-phosphate <=> PPi + ADPglucose  (cytosol)
   Genes: 1590_._191_._peg_._216 and 1590_._191_._peg_._217

2. alpha,alpha-Trehalose:orthophosphate beta-D-glucosyltransferase, EC 2.4.1.64
   Phosphate + TRHL <=> D-Glucose + beta-D-Glucose 1-phosphate  (cytosol)
   Genes: 1590_._191_._peg_._3169 or 1590_._191_._peg_._61 or 1590_._191_._peg_._634

3. Maltose:phosphate 1-beta-D-glucosyltransferase, EC 2.4.1.8
   Phosphate + Maltose <=> D-Glucose + beta-D-Glucose 1-phosphate  (cytosol)
   Genes: 1590_._191_._peg_._3169 or 1590_._191_._peg_._61 or 1590_._191_._peg_._634

4. alpha,alpha-Trehalose-6-phosphate phosphoglucohydrolase, EC 3.2.1.122, 3.2.1.93
   H2O + Trehalose 6-phosphate <=> D-Glucose + D-glucose-6-phosphate  (cytosol)
   Genes: 1590_._191_._peg_._3002 or 1590_._191_._peg_._560

5. Maltodextrin glucosidase (maltotriose), EC 2.4.1.8, 3.2.1.20
   H2O + Amylotriose <=> D-Glucose + Maltose  (cytosol)
   Genes: 1590_._191_._peg_._622 or 1590_._191_._peg_._625 or 1590_._191_._peg_._68

6. maltose glucohydrolase, EC 3.2.1.20
   H2O + Maltose => 2 D-Glucose  (cytosol)
   Genes: (1590_._191_._peg_._622 or 1590_._191_._peg_._625 or 1590_._191_._peg_._68) or 1590_._191_._peg_._1451 or 1590_._191_._peg_._287

7. beta-D-Glucose 1-phosphate 1,6-phosphomutase, EC 5.4.2.6
   beta-D-Glucose 1-phosphate <=> beta-D-Glucose 6-phosphate  (cytosol)
   Genes: (1590_._191_._peg_._163 or 1590_._191_._peg_._210) or (1590_._191_._peg_._163 or 1590_._191_._peg_._210)

8. cellobiose glucohydrolase, EC 3.2.1.21
   H2O + CELB => 2 beta-D-Glucose  (cytosol)
   Genes: 1590_._191_._peg_._289

9. 3-phospho-D-glyceroyl-phosphate:alpha-D-glucose-1-phosphate 6-phosphotransferase, EC 2.7.1.106
   H+ + Glucose-1-phosphate + 1,3-Bisphospho-D-glycerate <=> 3-Phosphoglycerate + alpha-D-glucose-1,6-biphosphate  (cytosol)
   Genes: 1590_._191_._peg_._1564

10. cellobiose glucohydrolase, EC 3.2.1.21, 3.2.1.74
   H2O + CELB => 2 D-Glucose  (cytosol)
   Genes: 1590_._191_._peg_._289